Teichoic acid biosynthesis - Paenibacillus polymyxa E681
KEGG pathway ppy00552
Organism: Paenibacillus polymyxa E681 (Prokaryotes > Bacteria > Bacilli > Paenibacillus)
Derived from the reference map by orthology, which does not show that the pathway is active here.
Class: Metabolism > Glycan biosynthesis and metabolism

[Reactions]
  di-trans,poly-cis-Undecaprenyl diphosphate => di-trans,poly-cis-Undecaprenyl phosphate. di-trans,poly-cis-Undecaprenyl diphosphate + H2O <=> di-trans,poly-cis-Undecaprenyl phosphate + Orthophosphate (R05627, EC 3.6.1.27). Catalysed by undecaprenyl-diphosphatase: PPE_04097; undecaprenyl-diphosphatase: PPE_02193, PPE_02224.
  UDP-N-acetyl-D-glucosamine + di-trans,poly-cis-Undecaprenyl phosphate => N-Acetyl-alpha-D-glucosaminyl-diphospho-ditrans,octacis-undecaprenol. UDP-N-acetyl-D-glucosamine + di-trans,poly-cis-Undecaprenyl phosphate <=> N-Acetyl-alpha-D-glucosaminyl-diphospho-ditrans,octacis-undecaprenol + UMP (R12859, EC 2.7.8.33). Catalysed by UDP-GlcNAc:undecaprenyl-phosphate/decaprenyl-phosphate GlcNAc-1-phosphate transferase: PPE_04437.
  N-Acetyl-alpha-D-glucosaminyl-diphospho-ditrans,octacis-undecaprenol + UDP-N-acetyl-D-mannosamine => N-Acetyl-beta-D-mannosaminyl-(1->4)-N-acetyl-alpha-D-glucosaminyl-diphospho-ditrans,octacis-undecaprenol. UDP-N-acetyl-D-mannosamine + N-Acetyl-alpha-D-glucosaminyl-diphospho-ditrans,octacis-undecaprenol <=> N-Acetyl-beta-D-mannosaminyl-(1->4)-N-acetyl-alpha-D-glucosaminyl-diphospho-ditrans,octacis-undecaprenol + UDP (R06129, EC 2.4.1.187). Catalysed by N-acetylglucosaminyldiphosphoundecaprenol N-acetyl-beta-D-mannosaminyltransferase: PPE_01149, PPE_04438.
  UDP-D-glucose + 1,2-Diacyl-sn-glycerol => beta-Glc-DAG. UDP-D-glucose + 1,2-Diacyl-sn-glycerol <=> UDP + beta-Glc-DAG (R12898, EC 2.4.1.315). Catalysed by processive 1,2-diacylglycerol beta-glucosyltransferase: PPE_00571, PPE_01358.
  UDP-D-glucose + beta-Glc-DAG => Glc2-DAG. UDP-D-glucose + beta-Glc-DAG <=> UDP + Glc2-DAG (R12899, EC 2.4.1.315). Catalysed by processive 1,2-diacylglycerol beta-glucosyltransferase: PPE_00571, PPE_01358.
  Phosphatidylglycerol + Glc2-DAG => GroP-Glc2DAG. Phosphatidylglycerol + Glc2-DAG <=> 1,2-Diacyl-sn-glycerol + GroP-Glc2DAG (R12900, EC 2.7.8.20). Catalysed by lipoteichoic acid synthase: PPE_01679.
  Phosphatidylglycerol + GroP-Glc2DAG => Polyglycerolphosphate lipoteichoic acid. n Phosphatidylglycerol + GroP-Glc2DAG <=> n 1,2-Diacyl-sn-glycerol + Polyglycerolphosphate lipoteichoic acid (R12901). Catalysed by lipoteichoic acid synthase: PPE_01679.
  Phosphatidylglycerol + GroP-Gal-Glc-DAG => Polyglycerolphosphate lipoteichoic acid. n Phosphatidylglycerol + GroP-Gal-Glc-DAG <=> n 1,2-Diacyl-sn-glycerol + Polyglycerolphosphate lipoteichoic acid (R12813). Catalysed by lipoteichoic acid synthase: PPE_01679.

[Other genes on the map]
  PPE_00731: transcriptional regulator [K01005; EC 2.7.8.-]
  PPE_01151: transcriptional regulator [K01005; EC 2.7.8.-]
  PPE_03150: transcriptional regulator [K01005; EC 2.7.8.-]
  PPE_04508: transcriptional regulator [K01005; EC 2.7.8.-]
  PPE_04926: transcriptional regulator [K01005; EC 2.7.8.-]
  PPE_01127: acetyl-mannosamine transferase
